Pentose phosphate pathway in Enterococcus faecium EnGen0377
Subsystem of AGORA2 Enterococcus faecium EnGen0377, a genome-scale metabolic model of Enterococcus faecium EnGen0377, version 2.01. It holds 28 reactions and 48 genes.

- 5-Dehydro-D-gluconate + H+ + NADPH <-> D-gluconate + NADP+ in the cytosol. 5-dehydro-D-gluconate reductase (EC 1.1.1.69), encoded by E6A31_RS01095. MetaNetX MNXR7181.
- D-gluconate -> 2-Dehydro-3-deoxy-D-gluconate + H2O in the cytosol. Gluconate dehydratase (EC 4.2.1.39), encoded by I577_RS06975. MetaNetX MNXR7637.
- ATP + D-gluconate -> 6-Phospho-D-gluconate + ADP + H+ in the cytosol. gluconokinase (EC 2.7.1.12), encoded by (I577_RS08670 or E6A31_RS13290) or (E6A31_RS13290 or I577_RS08670). Rhea 19436; KEGG R01737; MetaNetX MNXR100390.
- 6-Phospho-D-gluconate + NADP+ -> CO2 + NADPH + D-ribulose 5-phosphate(2-) in the cytosol. Phosphogluconate Dehydrogenase (EC 1.1.1.351, 1.1.1.44), encoded by 1138939.4.1332_18.peg or 1138939.4.1830_18.peg. Rhea 10119; KEGG R01528; MetaNetX MNXR100389.
- D-ribulose 5-phosphate(2-) <-> D-xylulose 5-phosphate(2-) in the cytosol. Ribulose 5-Phosphate 3-Epimerase (EC 5.1.3.1), encoded by (I577_RS09530 or WP_002300841.1 or WP_002287380.1 or I577_RS16190) or (rfbC or I577_RS04090). KEGG R01529; MetaNetX MNXR104083.
- H+ + Thiamine diphosphate + D-xylulose 5-phosphate(2-) <-> alpha,beta-Dihydroxyethyl-ThDP + Glyceraldehyde 3-phosphate in the cytosol. D-xylulose-5-phosphate:thiamin diphosphate glycolaldehydetransferase, encoded by E6A31_RS06855.
- 2-deoxy-D-ribose 5-phosphate(2-) <-> Acetaldehyde + Glyceraldehyde 3-phosphate in the cytosol. 2-Deoxy-D-ribose-5-phosphate acetaldehyde-lyase (EC 4.1.2.4), encoded by I577_RS08160. MetaNetX MNXR50871.
- 2-Dehydro-3-deoxy-D-gluconate 6-phosphate <-> Glyceraldehyde 3-phosphate + Pyruvate in the cytosol. 2-dehydro-3-deoxy-D-gluconate-6-phosphate (EC 4.1.2.14), encoded by 1138939.4.607_1.peg. MetaNetX MNXR55318.
- Glyceraldehyde 3-phosphate + Sedoheptulose 7-phosphate <-> D-Erythrose 4-phosphate + D-Fructose 6-phosphate in the cytosol. Transaldolase (EC 2.2.1.2), encoded by 1138939.4.1843_41.peg. KEGG R01827; MetaNetX MNXR104715.
- Sedoheptulose 1,7-bisphosphate <-> Dihydroxyacetone phosphate + D-Erythrose 4-phosphate in the cytosol. Sedoheptulose 1,7-bisphosphate D-glyceraldehyde-3-phosphate-lyase (EC 4.1.2.13), encoded by I577_RS04945 or I577_RS06595. MetaNetX MNXR2186.
- D-Erythrose 4-phosphate + D-xylulose 5-phosphate(2-) <-> D-Fructose 6-phosphate + Glyceraldehyde 3-phosphate in the cytosol. Transketolase (EC 2.2.1.1), encoded by 1138939.4.1625_42.peg. KEGG R01830; MetaNetX MNXR104869.
- alpha-D-Ribose 5-phosphate + D-xylulose 5-phosphate(2-) <-> Glyceraldehyde 3-phosphate + Sedoheptulose 7-phosphate in the cytosol. Transketolase (EC 2.2.1.1), encoded by 1138939.4.1625_42.peg. MetaNetX MNXR104868.
- ATP + Sedoheptulose 7-phosphate -> ADP + H+ + Sedoheptulose 1,7-bisphosphate in the cytosol. ATPSedoheptulose 7-phosphate 1-phosphotransferase (EC 2.7.1.11), encoded by (pfkA or I577_RS10455) or (I577_RS05365 or I577_RS07235 or E6A31_RS02690 or I577_RS06115). MetaNetX MNXR4174.
- alpha-D-Ribose 5-phosphate <-> D-ribulose 5-phosphate(2-) in the cytosol. Ribose-5-Phosphate Isomerase (EC 5.3.1.6), encoded by 1138939.4.841_39.peg. MetaNetX MNXR104084.
- ATP + 2-deoxy-D-ribose -> 2-deoxy-D-ribose 5-phosphate(2-) + ADP + H+ in the cytosol. Deoxyribokinase (EC 2.7.1.15), encoded by I577_RS06175 or rbsK. Rhea 30874; KEGG R02750; MetaNetX MNXR97781.
- 2-Deoxy-D-ribose 1-phosphate <-> 2-deoxy-D-ribose 5-phosphate(2-) in the cytosol. 2-Deoxy-D-Ribose 1-Phosphate 1, 5-Phosphomutase Ec:5.4.2.7, encoded by deoB or I577_RS08130. MetaNetX MNXR4396.
- beta-D-glucose 6-phosphate + NADP+ <-> 6-phospho-D-glucono-1,5-lactone + H+ + NADPH in the cytosol. beta-D-Glucose-6-phosphateNADP+ 1-oxoreductase (EC 1.1.1.49), encoded by 1138939.4.94_46.peg. MetaNetX MNXR2456.
- 6-phospho-D-glucono-1,5-lactone + H2O -> 6-Phospho-D-gluconate + H+ in the cytosol. 6-Phosphogluconolactonase (EC 3.1.1.31), encoded by 1138939.4.2819_32.peg. Rhea 12559; KEGG R02035; MetaNetX MNXR102539.
- D-Glucose 6-phosphate + NADP+ -> 6-phospho-D-glucono-1,5-lactone + H+ + NADPH in the cytosol. glucose 6-phosphate dehydrogenase, encoded by 1138939.4.94_46.peg.
- beta D-glucose + NAD+ <-> Gluconolactone + H+ + NADH in the cytosol. beta-D-Glucose:NAD+ 1-oxoreductase (EC 1.1.1.47), encoded by 1138939.4.1800_16.peg or 1138939.4.1979_16.peg. MetaNetX MNXR14840.
- beta D-glucose + NADP+ <-> Gluconolactone + H+ + NADPH in the cytosol. beta-D-Glucose:NADP+ 1-oxoreductase (EC 1.1.1.47), encoded by 1138939.4.1800_16.peg or 1138939.4.1979_16.peg. MetaNetX MNXR6068.
- Sedoheptulose + ATP <-> Sedoheptulose 1-phosphate + ADP + H+ in the cytosol. ATP:Sedoheptulose 1-Phosphotransferase (EC 2.7.1.3), encoded by I577_RS08180. KEGG R03819.
- alpha-D-Ribose 1-phosphate <-> alpha-D-Ribose 5-phosphate in the cytosol. Phosphopentomutase (EC 5.4.2.-, 5.4.2.2, 5.4.2.7), encoded by (deoB or I577_RS08130) or (I577_RS08655 or I577_RS05315 or I577_RS08215 or pgmB or I577_RS06345 or I577_RS15900 or pgmB). MetaNetX MNXR103115.
- ATP + alpha-D-Ribose 5-phosphate <-> AMP + H+ + 5-Phospho-alpha-D-ribose 1-diphosphate in the cytosol. Phosphoribosylpyrophosphate Synthetase (EC 2.7.6.1), encoded by E6A31_RS12625 or E6A31_RS02350 or I577_RS05700 or I577_RS09450. MetaNetX MNXR103215.
- ATP + D-ribose -> ADP + H+ + alpha-D-Ribose 5-phosphate in the cytosol. Ribokinase (EC 2.7.1.15), encoded by I577_RS06175 or rbsK. MetaNetX MNXR103431.
- ATP + D-ribulose -> ADP + H+ + D-ribulose 5-phosphate(2-) in the cytosol. D-Ribulokinase (EC 2.7.1.47), encoded by I577_RS17705.
- ATP + L-Ribulose -> ADP + H+ + L-Ribulose 5-phosphate in the cytosol. L-ribulokinase (L-ribulose) (EC 2.7.1.16), encoded by I577_RS17705. MetaNetX MNXR5448.
- ATP + D-xylulose -> ADP + H+ + D-xylulose 5-phosphate(2-) in the cytosol. Xylulokinase (EC 2.7.1.17), encoded by I577_RS09190 or WP_002287481.1. KEGG R01639; MetaNetX MNXR105255.

Genes: E6A31_RS01095, I577_RS06175, rbsK, I577_RS08160, 1138939.4.607_1.peg, I577_RS04945, I577_RS06595, 1138939.4.94_46.peg, I577_RS06975, 1138939.4.1332_18.peg, 1138939.4.1830_18.peg, I577_RS08670, E6A31_RS13290, 1138939.4.1800_16.peg, 1138939.4.1979_16.peg, I577_RS08180, pfkA, I577_RS10455, I577_RS05365, I577_RS07235, E6A31_RS02690, I577_RS06115, 1138939.4.2819_32.peg, deoB, I577_RS08130, I577_RS08655, I577_RS05315, I577_RS08215, pgmB, I577_RS06345, I577_RS15900, E6A31_RS12625, E6A31_RS02350, I577_RS05700, I577_RS09450, I577_RS17705, I577_RS09530, WP_002300841.1, WP_002287380.1, I577_RS16190, rfbC, I577_RS04090, 1138939.4.841_39.peg, 1138939.4.1843_41.peg, E6A31_RS06855, 1138939.4.1625_42.peg, I577_RS09190, WP_002287481.1